One subsystem of SRR9205980.asm1 (Gibbons-Lab/2021_microbiome_course_data), a genome-scale metabolic model of an organism or community that the file does not name: 10 reactions and 11 genes.
The model file names no subsystems; reactions are grouped by the subsystem or pathway that their identifiers have in BiGG, VMH, KEGG or MetaCyc, so a group may be only a fragment of its pathway.

1. Beta-glucosidase, EC 3.2.1.21, 3.2.1.74
   Cellobiose + H2O <-> 2 D-Glucose  (cytosol)
   Genes: k141_48_255 or k141_64_68

2. Maltose 6  phosphate glucosidase, EC 3.2.1.122
   H2O + Maltose 6'-phosphate <-> D-Glucose 6-phosphate + D-Glucose  (cytosol)

3. Beta-glucoside kinase
   ATP + Cellobiose + H2O -> ADP + D-Glucose 6-phosphate + D-Glucose + H+  (cytosol)
   Genes: k141_48_118

4. RXN-12960
   ATP + Maltose <-> ADP + H+ + Alpha-maltose 1-phosphate  (cytosol)
   Genes: k141_31_12

5. Maltosyltransferase  4 units specific
   2 Alpha-maltose 1-phosphate -> Glycogen 4 units linear glucan + 2 Phosphate  (cytosol)

6. 1 4 alpha glucan branching enzyme  glyg4n   bglyg4n
   Glycogen 4 units linear glucan -> Branching glycogen 4 units  (cytosol)

7. Glycogen debranching enzyme  bglyg4n   glyg4n
   Branching glycogen 4 units -> Glycogen 4 units linear glucan  (cytosol)
   Genes: k141_58_68

8. Isoamylase
   Branching glycogen 4 units + H2O -> Maltotetraose  (cytosol)
   Genes: k141_58_68

9. Alpha glucosidase, EC 3.2.1.20
   H2O + Maltose -> 2 D-Glucose  (cytosol)
   Genes: k141_31_10 or k141_31_11 or k141_31_12 or k141_31_20 or k141_37_184 or k141_43_168

10. MNXR86162
   Maltose + Phosphate -> H2O + Maltose 6'-phosphate  (cytosol)
   Genes: k141_42_43

Genes: k141_48_255, k141_64_68, k141_48_118, k141_58_68, k141_31_12, k141_31_10, k141_31_11, k141_31_20, k141_37_184, k141_43_168, k141_42_43

Subsystem: Starch and sucrose metabolism